# Cardiolipin Biosynthesis CL(15:0/18:1(9Z)/18:1(9Z)/20:4(8Z,11Z,14Z,17Z)) (SMP0098011, PW099034)

Organism: Drosophila melanogaster
Category: Metabolite Pathway / Metabolic

## Summary
Cardiolipin (CL) is an important component of the inner mitochondrial membrane where it constitutes about 20% of the total lipid composition. It is essential for the optimal function of numerous enzymes that are involved in mitochondrial energy metabolism (Wikipedia). Cardiolipin biosynthesis occurs mainly in the mitochondria, but there also exists an alternative synthesis route for CDP-diacylglycerol that takes place in the endoplasmic reticulum. This second route may supplement this pathway. All membrane-localized enzymes are coloured dark green in the image. First, dihydroxyacetone phosphate (or glycerone phosphate) from glycolysis is used by the cytosolic enzyme glycerol-3-phosphate dehydrogenase [NAD(+)] to synthesize sn-glycerol 3-phosphate. Second, the mitochondrial outer membrane enzyme glycerol-3-phosphate acyltransferase esterifies an acyl-group to the sn-1 position of sn-glycerol 3-phosphate to form 1-acyl-sn-glycerol 3-phosphate (lysophosphatidic acid or LPA). Third, the enzyme 1-acyl-sn-glycerol-3-phosphate acyltransferase converts LPA into phosphatidic acid (PA or 1,2-diacyl-sn-glycerol 3-phosphate) by esterifying an acyl-group to the sn-2 position of the glycerol backbone. PA is then transferred to the inner mitochondrial membrane to continue cardiolipin synthesis. Fourth, magnesium-dependent phosphatidate cytidylyltransferase catalyzes the conversion of PA into CDP-diacylglycerol. Fifth, CDP-diacylglycerol--glycerol-3-phosphate 3-phosphatidyltransferase synthesizes phosphatidylglycerophosphate (PGP). Sixth, phosphatidylglycerophosphatase and protein-tyrosine phosphatase dephosphorylates PGP to form phosphatidylglycerol (PG). Last, cardiolipin synthase catalyzes the synthesis of cardiolipin by transferring a phosphatidyl group from a second CDP-diacylglycerol to PG. It requires a divalent metal cation cofactor.

## Reactions and transport
1. NADH + Dihydroxyacetone phosphate + Hydrogen Ion => NAD + Glycerol 3-phosphate; enzyme: Glycerol-3-phosphate dehydrogenase [NAD(+)], cytoplasmic (Gpdh)
2. Pentadecanoyl-CoA + Glycerol 3-phosphate => Coenzyme A + LPA(15:0/0:0); enzyme: BcDNA.GH07066 (mino)
3. Oleoyl-CoA + LPA(15:0/0:0) => Coenzyme A + PA(15:0/18:1(9Z)); enzyme: 1-acyl-sn-glycerol-3-phosphate acyltransferase (Agpat1)
4. Transport: PA(15:0/18:1(9Z)) [Mitochondrial Outer Membrane] => PA(15:0/18:1(9Z)) [Mitochondrial Inner Membrane]
5. PA(15:0/18:1(9Z)) + Cytidine triphosphate => CDP-DG(15:0/18:1(9Z)) + Pyrophosphate; enzyme: Phosphatidate cytidylyltransferase (CdsA-RA); EC 2.7.7.41
6. CDP-DG(15:0/18:1(9Z)) + Glycerol 3-phosphate => Cytidine monophosphate + PGP(15:0/18:1(9Z)); enzyme: CDP-diacylglycerol--glycerol-3-phosphate 3-phosphatidyltransferase (PL D); EC 2.7.8.5
7. Water + PGP(15:0/18:1(9Z)) => PG(15:0/18:1(9Z)) + Phosphate; enzyme: Phosphatidylglycerophosphatase and protein-tyrosine phosphatase 1 (PTPMT1)
8. PG(15:0/18:1(9Z)) + CDP-DG(18:1(9Z)/20:4(8Z,11Z,14Z,17Z)) => Cytidine monophosphate + CL(15:0/18:1(9Z)/18:1(9Z)/20:4(8Z,11Z,14Z,17Z)); enzyme: Probable cardiolipin synthase (CMP-forming) (CLS)

## Linked pathways
Glycolysis via Dihydroxyacetone phosphate

## Proteins
Phosphatidate cytidylyltransferase (CdsA-RA, B6IDT4); BcDNA.GH07066 (mino, Q9Y137); 1-acyl-sn-glycerol-3-phosphate acyltransferase (Agpat1, Q9VYJ4); Glycerol-3-phosphate dehydrogenase [NAD(+)], cytoplasmic (Gpdh, Q9VML0); CDP-diacylglycerol--glycerol-3-phosphate 3-phosphatidyltransferase (PL D, Q9VE36); Phosphatidylglycerophosphatase and protein-tyrosine phosphatase 1 (PTPMT1, Q9VCI6); Probable cardiolipin synthase (CMP-forming) (CLS, Q9VBN4)

## Metabolites
CDP-DG(15:0/18:1(9Z)); CDP-DG(18:1(9Z)/20:4(8Z,11Z,14Z,17Z)); CL(15:0/18:1(9Z)/18:1(9Z)/20:4(8Z,11Z,14Z,17Z)); Coenzyme A; Cytidine monophosphate; Cytidine triphosphate; Dihydroxyacetone phosphate; Glycerol 3-phosphate; Hydrogen Ion; LPA(15:0/0:0); NAD; NADH; Oleoyl-CoA; PA(15:0/18:1(9Z)); PG(15:0/18:1(9Z)); PGP(15:0/18:1(9Z)); Pentadecanoyl-CoA; Phosphate; Pyrophosphate; Water

## References
PMID 21676256, PMID 22409430, PMID 21985965, PMID 10731132, PMID 12537568, PMID 12537572